One subsystem of MAGs_co_5657 (ParkinsonLab/ChickenGIT_modeling), a genome-scale metabolic model of an organism or community that the file does not name: 33 reactions.

reaction | equation | compartment | EC | gene rule | PMID
Butanoate:CoA ligase (AMP-forming) | ATP + CoA + Butyrate → H+ + AMP + PPi + Butyryl-CoA | cytosol | 6.2.1.3 | - | -
Palmitate:CoA ligase (AMP-forming) | ATP + CoA + Palmitate → H+ + AMP + PPi + Palmitoyl-CoA | cytosol | 6.2.1.3 | - | -
FACOAL140(ISO) | ATP + CoA + fa1 → AMP + PPi + fa1coa | cytosol | 6.2.1.3 | - | -
FACOAL150(anteiso) | ATP + CoA + fa4 → AMP + PPi + fa4coa | cytosol | 6.2.1.3 | - | -
FACOAL150(ISO) | ATP + CoA + fa3 → AMP + PPi + fa3coa | cytosol | 6.2.1.3 | - | -
FACOAL160(ISO) | ATP + CoA + fa6 → AMP + PPi + fa6coa | cytosol | 6.2.1.3 | - | -
FACOAL170(anteiso) | ATP + CoA + fa12 → AMP + PPi + fa12coa | cytosol | 6.2.1.3 | - | -
FACOAL170(ISO) | ATP + CoA + fa11 → AMP + PPi + fa11coa | cytosol | 6.2.1.3 | - | -
acyl-coenzyme A ligase | ATP + CoA + Myristic acid → H+ + AMP + PPi + Myristoyl-CoA | cytosol | 6.2.1.3 | - | -
fatty-acid-CoA ligase (decanoate transport via vectoral Co-A coupling) | ATP [cytosol] + CoA [cytosol] + H+ [extracellular space] + Decanoate [extracellular space] → 2 H+ [cytosol] + AMP [cytosol] + PPi [cytosol] + Decanoyl-CoA [cytosol] | several | 6.2.1.3 | - | -
fatty-acid-CoA ligase (dodecanoate transport via vectoral Co-A coupling) | ATP [cytosol] + CoA [cytosol] + H+ [extracellular space] + ddca [extracellular space] → 2 H+ [cytosol] + AMP [cytosol] + PPi [cytosol] + Lauroyl-CoA [cytosol] | several | 6.2.1.3 | - | -
fatty-acid-CoA ligase (tetradecanoate transport via vectoral Co-A coupling) | ATP [cytosol] + CoA [cytosol] + H+ [extracellular space] + Myristic acid [extracellular space] → 2 H+ [cytosol] + AMP [cytosol] + PPi [cytosol] + Myristoyl-CoA [cytosol] | several | 6.2.1.3 | - | -
fatty-acid-CoA ligase (tetradecenoate transport via vectoral Co-A coupling) | ATP [cytosol] + CoA [cytosol] + H+ [extracellular space] + tetradecenoate [extracellular space] → H+ [cytosol] + AMP [cytosol] + PPi [cytosol] + Tetradecenoyl-CoA [cytosol] | several | 6.2.1.3 | - | -
fatty-acid-CoA ligase (hexadecanoate transport via vectoral Co-A coupling) | ATP [cytosol] + CoA [cytosol] + H+ [extracellular space] + Palmitate [extracellular space] → 2 H+ [cytosol] + AMP [cytosol] + PPi [cytosol] + Palmitoyl-CoA [cytosol] | several | 6.2.1.3 | - | -
fatty-acid-CoA ligase (hexadecenoate transport via vectoral Co-A coupling) | ATP [cytosol] + CoA [cytosol] + H+ [extracellular space] + hexadecenoate [extracellular space] → H+ [cytosol] + AMP [cytosol] + PPi [cytosol] + Hexadecenoyl-CoA [cytosol] | several | 6.2.1.3 | - | -
fatty-acid-CoA ligase (octadecanoate transport via vectoral Co-A coupling) | ATP [cytosol] + CoA [cytosol] + H+ [extracellular space] + ocdca [extracellular space] → 2 H+ [cytosol] + AMP [cytosol] + PPi [cytosol] + strcoa [cytosol] | several | 6.2.1.3 | - | -
fatty-acid-CoA ligase (octadecenoate transport via vectoral Co-A coupling) | ATP [cytosol] + CoA [cytosol] + H+ [extracellular space] + octadecenoate [extracellular space] → H+ [cytosol] + AMP [cytosol] + PPi [cytosol] + Octadecenoyl-CoA [cytosol] | several | 6.2.1.3 | - | -
fatty-acid-CoA ligase (hexanoate transport via vectoral Co-A coupling) | ATP [cytosol] + CoA [cytosol] + H+ [extracellular space] + Hexanoate [extracellular space] → 2 H+ [cytosol] + AMP [cytosol] + PPi [cytosol] + Hexanoyl-CoA [cytosol] | several | 6.2.1.3 | - | -
fatty-acid-CoA ligase (octanoate transport via vectoral Co-A coupling) | ATP [cytosol] + CoA [cytosol] + H+ [extracellular space] + octanoate [extracellular space] → 2 H+ [cytosol] + AMP [cytosol] + PPi [cytosol] + Octanoyl-CoA [cytosol] | several | 6.2.1.3 | - | -
octanoyl-CoA ligase | ATP + CoA + octanoate → H+ + AMP + PPi + Octanoyl-CoA | cytosol | 6.2.1.3 | - | -
fatty-acid--CoA ligase (octadecynoate) | ATP + CoA + octadecynoate → AMP + PPi + Octadecynoyl-CoA | cytosol | 6.2.1.3 | - | -
acyl-coenzyme A ligase | ATP + CoA + ocdca → H+ + AMP + PPi + strcoa | cytosol | 6.2.1.3 | - | -
acyl-coenzyme A ligase | ATP + CoA + ddca → H+ + AMP + PPi + Lauroyl-CoA | cytosol | 6.2.1.3 | - | -
fatty-acid--CoA ligase (decanoate), peroxisomal | ATP + CoA + Decanoate → H+ + AMP + PPi + Decanoyl-CoA | cytosol | 6.2.1.3 | - | -
fatty-acid--CoA ligase (Iso-C16:1) | ATP + CoA + Fatty acid (Iso-C16:1) ⇌ H+ + AMP + PPi + Iso-C16:1 CoA | cytosol | 6.2.1.3 | - | -
fatty-acid--CoA ligase (anteiso-C17:1) | ATP + CoA + Fatty acid (Anteiso-C17:1) ⇌ H+ + AMP + PPi + Anteiso-C17:1 CoA | cytosol | 6.2.1.3 | - | -
fatty-acid--CoA ligase (Iso-C17:1) | ATP + CoA + Fatty acid (Iso-C17:1) ⇌ H+ + AMP + PPi + Iso-C17:1 CoA | cytosol | 6.2.1.3 | - | -
fatty-acid--CoA ligase (Iso-C14:0) | ATP + CoA + fa1 → AMP + PPi + Iso-C14:0 CoA | cytosol | 6.2.1.3 | - | -
fatty-acid--CoA ligase (anteiso-C15:0) | ATP + CoA + fa4 → AMP + PPi + Anteiso-C15:0 CoA | cytosol | 6.2.1.3 | - | -
fatty-acid--CoA ligase (Iso-C15:0) | ATP + CoA + fa3 → AMP + PPi + Iso-C15:0 CoA | cytosol | 6.2.1.3 | - | -
fatty-acid--CoA ligase (Iso-C16:0) | ATP + CoA + fa6 → AMP + PPi + Iso-C16:0 CoA | cytosol | 6.2.1.3 | - | -
fatty-acid--CoA ligase (Iso-C17:0) | ATP + CoA + fa11 → AMP + PPi + Iso-C17:0 CoA | cytosol | 6.2.1.3 | - | -
acyl coa transferase (c18:1(c9)) | ATP + CoA + Oleate → H+ + AMP + PPi + cis-octadec-9-enoyl-coa | cytosol | 6.2.1.3 | - | -

Subsystem: long-chain fatty acid activation